A KEGG organism pathway
Organism: Enterobacter sp. HNDS-6 (Prokaryotes > Bacteria > Enterobacteria > Enterobacter)
Genes are placed on KEGG's reference pathway by orthology. The organism may not use every step.
Only part of this genome's gene assignments is listed here.

Reaction sequence 1:
1. Sedoheptulose 7-phosphate <=> D-glycero-beta-D-manno-Heptose 7-phosphate (R05645, EC 5.3.1.28). Catalysed by D-sedoheptulose 7-phosphate isomerase: lpcA (ABFI50_13490).
2. D-glycero-beta-D-manno-Heptose 7-phosphate => D-glycero-beta-D-manno-Heptose 1,7-bisphosphate. ATP + D-glycero-beta-D-manno-Heptose 7-phosphate <=> ADP + D-glycero-beta-D-manno-Heptose 1,7-bisphosphate (R05646, EC 2.7.1.167). Catalysed by D-beta-D-heptose 7-phosphate kinase / D-beta-D-heptose 1-phosphate adenosyltransferase: hldE (ABFI50_05765).
3. D-glycero-beta-D-manno-Heptose 1,7-bisphosphate => D-glycero-beta-D-manno-Heptose 1-phosphate. D-glycero-beta-D-manno-Heptose 1,7-bisphosphate + H2O <=> D-glycero-beta-D-manno-Heptose 1-phosphate + Orthophosphate (R05647, EC 3.1.3.82). Catalysed by D-glycero-D-manno-heptose 1,7-bisphosphate phosphatase: gmhB (ABFI50_13355).
4. D-glycero-beta-D-manno-Heptose 1-phosphate => ADP-D-glycero-beta-D-manno-heptose. ATP + D-glycero-beta-D-manno-Heptose 1-phosphate <=> Diphosphate + ADP-D-glycero-beta-D-manno-heptose (R05644, EC 2.7.7.70). Catalysed by D-beta-D-heptose 7-phosphate kinase / D-beta-D-heptose 1-phosphate adenosyltransferase: hldE.
5. ADP-D-glycero-beta-D-manno-heptose <=> ADP-L-glycero-beta-D-manno-heptose (R05176, EC 5.1.3.20). Catalysed by ADP-L-glycero-D-manno-heptose 6-epimerase: rfaD (ABFI50_09785).

Reaction sequence 2 (genes listed for only part of it):
1. D-Fructose 6-phosphate => D-Glucosamine 6-phosphate. L-Glutamine + D-Fructose 6-phosphate <=> L-Glutamate + D-Glucosamine 6-phosphate (R00768, EC 2.6.1.16). Catalysed by glutamine---fructose-6-phosphate transaminase (isomerizing): glmS (ABFI50_09135).
2. D-Glucosamine 6-phosphate => alpha-D-Glucosamine 1-phosphate. Reaction R02060.
3. alpha-D-Glucosamine 1-phosphate => N-Acetyl-alpha-D-glucosamine 1-phosphate. Acetyl-CoA + alpha-D-Glucosamine 1-phosphate <=> CoA + N-Acetyl-alpha-D-glucosamine 1-phosphate (R05332, EC 2.3.1.157). Catalysed by bifunctional UDP-N-acetylglucosamine pyrophosphorylase / glucosamine-1-phosphate N-acetyltransferase: glmU (ABFI50_09130).
4. N-Acetyl-alpha-D-glucosamine 1-phosphate => UDP-N-acetyl-alpha-D-glucosamine. UTP + N-Acetyl-alpha-D-glucosamine 1-phosphate <=> Diphosphate + UDP-N-acetyl-alpha-D-glucosamine (R00416, EC 2.7.7.23). Catalysed by bifunctional UDP-N-acetylglucosamine pyrophosphorylase / glucosamine-1-phosphate N-acetyltransferase: glmU.
5. UDP-N-acetyl-alpha-D-glucosamine => UDP-N-acetyl-3-(1-carboxyvinyl)-D-glucosamine. Phosphoenolpyruvate + UDP-N-acetyl-alpha-D-glucosamine <=> UDP-N-acetyl-3-(1-carboxyvinyl)-D-glucosamine + Orthophosphate (R00660, EC 2.5.1.7). Catalysed by UDP-N-acetylglucosamine 1-carboxyvinyltransferase: murA (ABFI50_06545).
6. UDP-N-acetyl-3-(1-carboxyvinyl)-D-glucosamine => UDP-N-acetylmuramate. Reaction R03191 or R03192.

Reaction sequence 3:
1. alpha-D-Glucose => alpha-D-Glucose 6-phosphate. ATP + alpha-D-Glucose <=> ADP + alpha-D-Glucose 6-phosphate (R01786, EC 2.7.1.2). Catalysed by glucokinase: glk (ABFI50_02870).
2. alpha-D-Glucose 6-phosphate => D-Glucose 1-phosphate. D-Glucose 1-phosphate <=> alpha-D-Glucose 6-phosphate (R00959, EC 5.4.2.2). Catalysed by phosphoglucomutase: pgm (ABFI50_15435).
3. D-Glucose 1-phosphate => UDP-glucose. UTP + D-Glucose 1-phosphate <=> Diphosphate + UDP-glucose (R00289, EC 2.7.7.9). Catalysed by UTP--glucose-1-phosphate uridylyltransferase: galF (ABFI50_01565), galU (ABFI50_21480).

Reaction sequence 4 (genes listed for only part of it):
1. D-Ribulose 5-phosphate => D-Arabinose 5-phosphate. Reaction R01530.
2. D-Arabinose 5-phosphate => 3-Deoxy-D-manno-octulosonate 8-phosphate. Reaction R03254.
3. 3-Deoxy-D-manno-octulosonate 8-phosphate => 3-Deoxy-D-manno-octulosonate. 3-Deoxy-D-manno-octulosonate 8-phosphate + H2O <=> 3-Deoxy-D-manno-octulosonate + Orthophosphate (R03350, EC 3.1.3.45). Catalysed by 3-deoxy-D-manno-octulosonate 8-phosphate phosphatase (KDO 8-P phosphatase): kdsC (ABFI50_06590).
4. 3-Deoxy-D-manno-octulosonate => CMP-3-deoxy-D-manno-octulosonate. CTP + 3-Deoxy-D-manno-octulosonate <=> Diphosphate + CMP-3-deoxy-D-manno-octulosonate (R03351, EC 2.7.7.38). Catalysed by 3-deoxy-manno-octulosonate cytidylyltransferase (CMP-KDO synthetase): kdsB (ABFI50_16675).

Reaction sequence 5 (genes listed for only part of it):
1. D-Fructose 6-phosphate <=> D-Mannose 6-phosphate. Reaction R00772.
2. D-Mannose 6-phosphate <=> D-Mannose 1-phosphate (R01818, EC 5.4.2.8). Catalysed by phosphomannomutase: cpsG (ABFI50_01595).
3. D-Mannose 1-phosphate => GDP-mannose. GTP + D-Mannose 1-phosphate <=> Diphosphate + GDP-mannose (R00885, EC 2.7.7.13). Catalysed by mannose-1-phosphate guanylyltransferase: cpsB (ABFI50_01600).

Reaction sequence 6 (genes listed for only part of it):
1. Sedoheptulose 7-phosphate <=> D-glycero-alpha-D-manno-Heptose 7-phosphate (R09769, EC 5.3.1.28). Catalysed by D-sedoheptulose 7-phosphate isomerase: lpcA.
2. D-glycero-alpha-D-manno-Heptose 7-phosphate => D-glycero-alpha-D-manno-Heptose 1,7-bisphosphate. Reaction R09770.
3. D-glycero-alpha-D-manno-Heptose 1,7-bisphosphate => D-glycero-alpha-D-manno-Heptose 1-phosphate. D-glycero-alpha-D-manno-Heptose 1,7-bisphosphate + H2O <=> D-glycero-alpha-D-manno-Heptose 1-phosphate + Orthophosphate (R09771, EC 3.1.3.83). Catalysed by D-glycero-D-manno-heptose 1,7-bisphosphate phosphatase: gmhB.
4. D-glycero-alpha-D-manno-Heptose 1-phosphate => GDP-D-glycero-alpha-D-manno-heptose. Reaction R09772.

Further reactions:
dTDP-glucose => dTDP-4-oxo-6-deoxy-D-glucose. dTDP-glucose <=> dTDP-4-oxo-6-deoxy-D-glucose + H2O (R06513, EC 4.2.1.46). Catalysed by dTDP-glucose 4,6-dehydratase: rfbB (ABFI50_01560).
GDP-mannose => GDP-4-dehydro-6-deoxy-D-mannose. GDP-mannose <=> GDP-4-dehydro-6-deoxy-D-mannose + H2O (R00888, EC 4.2.1.47). Catalysed by GDPmannose 4,6-dehydratase: gmd (ABFI50_01620).
dTDP-4-dehydro-beta-L-rhamnose => dTDP-L-rhamnose. dTDP-L-rhamnose + NADP+ <=> dTDP-4-dehydro-beta-L-rhamnose + NADPH + H+ (R02777, EC 1.1.1.133). Catalysed by dTDP-4-dehydrorhamnose reductase: rfbD (ABFI50_01555).
1,6-Anhydro-N-acetyl-beta-muramate => N-Acetylmuramic acid 6-phosphate. ATP + 1,6-Anhydro-N-acetyl-beta-muramate + H2O <=> ADP + N-Acetylmuramic acid 6-phosphate (R12755, EC 2.7.1.170). Catalysed by anhydro-N-acetylmuramic acid kinase: anmK (ABFI50_18615).
UDP-glucose => UDP-glucuronate. UDP-glucose + H2O + 2 NAD+ <=> UDP-glucuronate + 2 NADH + 2 H+ (R00286, EC 1.1.1.22). Catalysed by UDPglucose 6-dehydrogenase: ugd (ABFI50_01500).
alpha-D-Galactose => alpha-D-Galactose 1-phosphate. ATP + alpha-D-Galactose <=> ADP + alpha-D-Galactose 1-phosphate (R01092, EC 2.7.1.6). Catalysed by galactokinase: galK (ABFI50_15695).
UDP-N-acetyl-alpha-D-glucosamine <=> UDP-N-acetyl-D-mannosamine (R00420, EC 5.1.3.14). Catalysed by UDP-N-acetylglucosamine 2-epimerase (non-hydrolysing): wecB (ABFI50_08345).
UDP-glucose <=> UDP-alpha-D-galactose (R00291, EC 5.1.3.2). Catalysed by UDP-glucose 4-epimerase: galE (ABFI50_15705).
UDP-L-Ara4O => UDP-L-Ara4N. UDP-L-Ara4O + L-Glutamate <=> UDP-L-Ara4N + 2-Oxoglutarate (R07659, EC 2.6.1.87). Catalysed by UDP-4-amino-4-deoxy-L-arabinose-oxoglutarate aminotransferase: arnB (ABFI50_07790).
D-Glucose 1-phosphate => ADP-glucose. ATP + D-Glucose 1-phosphate <=> Diphosphate + ADP-glucose (R00948, EC 2.7.7.27). Catalysed by glucose-1-phosphate adenylyltransferase: glgC (ABFI50_07705).
alpha-D-Glucose 6-phosphate <=> D-Fructose 6-phosphate (R13199, EC 5.3.1.9). Catalysed by glucose-6-phosphate isomerase: pgi (ABFI50_10375).

This pathway is Biosynthesis of nucleotide sugars - Enterobacter sp. HNDS-6.
KEGG pathway enth01250
Class: Pathway map

Modules complete in this genome:
CMP-KDO biosynthesis, ribulose-5P => CMP-KDO (M00063)
ADP-LDmanHep biosynthesis, sedoheptulose-7P => ADP-LDmanHep (M00064)
UDP-Glc biosynthesis, Glc => UDP-Glc (M00549)
Und-P-alpha-L-Ara4N biosynthesis, UDP-Glc => UDP-L-Ara4FN => Und-P-alpha-L-Ara4N (M00761)
UDP-Gal biosynthesis, Gal => UDP-Gal (M00554)
UDP-GlcNAc biosynthesis, prokaryotes, Fru-6P => UDP-GlcNAc (M00909)
UDP-MurNAc biosynthesis, Fru-6P => UDP-MurNAc (M00995)
UDP-GlcA/GalA biosynthesis, UDP-Glc => UDP-GlcA => UDP-GalA (M00999)
UDP-ManNAcA biosynthesis, UDP-GlcNAc => UDP-ManNAcA (M01014)
GDP-Man biosynthesis, Fru-6P => GDP-Man (M01000)
